One subsystem of filtered-Reactions.tbl (DriesClose/Validation-PaRMMoSaHN), a genome-scale metabolic model of an organism or community that the file does not name: 46 reactions and 26 genes.

- ATP + D-Glucose -> H+ + ADP + D-glucose-6-phosphate in the cytosol. ATP:D-glucose 6-phosphotransferase (EC 2.7.1.1, 2.7.1.2), encoded by EGBHEG_06615.
- D-glucose-6-phosphate <-> D-fructose-6-phosphate in the cytosol. D-glucose-6-phosphate aldose-ketose-isomerase (EC 5.3.1.9), encoded by EGBHEG_08375 or EGBHEG_23370.
- beta-D-Glucose 6-phosphate <-> D-fructose-6-phosphate in the cytosol. beta-D-Glucose 6-phosphate ketol-isomerase (EC 5.3.1.9), encoded by EGBHEG_08375 or EGBHEG_23370.
- D-glucose-6-phosphate <-> beta-D-Glucose 6-phosphate in the cytosol. alpha-D-Glucose 6-phosphate ketol-isomerase (EC 5.3.1.9), encoded by EGBHEG_08375 or EGBHEG_23370.
- 2-Phospho-D-glycerate <-> H2O + Phosphoenolpyruvate in the cytosol. 2-phospho-D-glycerate hydro-lyase (phosphoenolpyruvate-forming) (EC 4.2.1.11), encoded by EGBHEG_25955.
- H+ + ADP + Phosphoenolpyruvate -> Pyruvate + ATP in the cytosol. ATP:pyruvate 2-O-phosphotransferase (EC 2.7.1.40), encoded by EGBHEG_06850 or EGBHEG_25260.
- NAD + L-Lactate <-> H+ + Pyruvate + NADH in the cytosol. (S)-Lactate:NAD+ oxidoreductase (EC 1.1.1.27), encoded by EGBHEG_05185 or EGBHEG_11055 or EGBHEG_18560.
- H+ + Phosphoenolpyruvate + GDP -> Pyruvate + GTP in the cytosol. GTP:pyruvate 2-O-phosphotransferase (EC 2.7.1.40), encoded by EGBHEG_06850 or EGBHEG_25260.
- H+ + Phosphoenolpyruvate + CDP -> Pyruvate + CTP in the cytosol. CTP:pyruvate 2-O-phosphotransferase (EC 2.7.1.40), encoded by EGBHEG_06850 or EGBHEG_25260.
- H+ + UDP + Phosphoenolpyruvate -> Pyruvate + UTP in the cytosol. UTP:pyruvate 2-O-phosphotransferase (EC 2.7.1.40), encoded by EGBHEG_06850 or EGBHEG_25260.
- H+ + Phosphoenolpyruvate + IDP -> Pyruvate + ITP in the cytosol. ITP:pyruvate 2-O-phosphotransferase (EC 2.7.1.40), encoded by EGBHEG_06850 or EGBHEG_25260.
- H+ + Phosphoenolpyruvate + dADP -> Pyruvate + dATP in the cytosol. dATP:pyruvate 2-O-phosphotransferase (EC 2.7.1.40), encoded by EGBHEG_06850 or EGBHEG_25260.
- H+ + Phosphoenolpyruvate + dGDP -> Pyruvate + dGTP in the cytosol. dGTP:pyruvate 2-O-phosphotransferase (EC 2.7.1.40), encoded by EGBHEG_06850 or EGBHEG_25260.
- H+ + Phosphoenolpyruvate + NDP -> Pyruvate + NTP in the cytosol. NTP:pyruvate O2-phosphotransferase (EC 2.7.1.40), encoded by EGBHEG_06850 or EGBHEG_25260.
- NAD + Ethanol <-> H+ + NADH + Acetaldehyde in the cytosol. Ethanol:NAD+ oxidoreductase (EC 1.1.1.1), encoded by EGBHEG_02120 or EGBHEG_22150 or EGBHEG_23635.
- NAD + CoA + Acetaldehyde <-> H+ + NADH + Acetyl-CoA in the cytosol. acetaldehyde:NAD+ oxidoreductase (CoA-acetylating) (EC 1.2.1.10), encoded by EGBHEG_02120 or EGBHEG_22150 or EGBHEG_23635.
- Phosphate + Acetyl-CoA <-> CoA + Acetylphosphate in the cytosol. acetyl-CoA:phosphate acetyltransferase (EC 2.3.1.8), encoded by EGBHEG_19485.
- ATP + D-Fructose -> H+ + ADP + D-fructose-6-phosphate in the cytosol. ATP:D-fructose 6-phosphotransferase (EC 2.7.1.4), encoded by EGBHEG_06255 or EGBHEG_12540.
- NAD + Glycerol <-> H+ + NADH + D-Glyceraldehyde in the cytosol. Glycerol:NAD+ oxidoreductase (EC 1.1.1.1), encoded by EGBHEG_00935 or EGBHEG_01455 or EGBHEG_02120 or EGBHEG_03285 or EGBHEG_11475 or EGBHEG_22150 or EGBHEG_23635.
- Phosphate + NAD + Glyceraldehyde3-phosphate <-> H+ + NADH + 1,3-Bisphospho-D-glycerate in the cytosol. D-Glyceraldehyde-3-phosphate:NAD+ oxidoreductase(phosphorylating) (EC 1.2.1.12), encoded by EGBHEG_25930.
- ATP + 3-Phosphoglycerate <-> ADP + 1,3-Bisphospho-D-glycerate in the cytosol. ATP:3-phospho-D-glycerate 1-phosphotransferase (EC 2.7.2.3), encoded by EGBHEG_25935.
- NAD + CoA + Butanal <-> H+ + NADH + Butyryl-CoA in the cytosol. butanal:NAD+ oxidoreductase (CoA-acylating) (EC 1.2.1.57), encoded by EGBHEG_02120 or EGBHEG_22150 or EGBHEG_23635.
- D-Ribulose5-phosphate <-> D-Xylulose5-phosphate in the cytosol. D-Ribulose-5-phosphate 3-epimerase (EC 5.1.3.1), encoded by EGBHEG_09675 or EGBHEG_19430 or EGBHEG_25675.
- beta-D-Glucose + ATP -> H+ + ADP + beta-D-Glucose 6-phosphate in the cytosol. ATP:beta-D-glucose 6-phosphotransferase (EC 2.7.1.1, 2.7.1.2), encoded by EGBHEG_06615.
- NAD + Retinol <-> H+ + NADH + Retinal in the cytosol. Retinol:NAD+ oxidoreductase (EC 1.1.1.1), encoded by EGBHEG_02120 or EGBHEG_22150 or EGBHEG_23635.
- H+ + NADH + Propanal <-> NAD + Optal in the cytosol. Propane-1,3-diol:NAD+ 1-oxidoreductase (EC 1.1.1.1), encoded by EGBHEG_02120 or EGBHEG_09470 or EGBHEG_12345 or EGBHEG_22150 or EGBHEG_23635.
- NAD + 2-phenylethanol <-> H+ + NADH + alpha-Tolualdehyde in the cytosol. Phenylethylalcohol:NAD+ oxidoreductase (EC 1.1.1.1), encoded by EGBHEG_02120 or EGBHEG_22150 or EGBHEG_23635.
- NAD + 3-Mercaptolactate <-> H+ + NADH + Mercaptopyruvate in the cytosol. 3-Mercaptolactate:NAD+ oxidoreductase (EC 1.1.1.27), encoded by EGBHEG_05185 or EGBHEG_11055 or EGBHEG_18560.
- 3-Phospho-D-erythronate <-> H2O + Phosphoenol-4-deoxy-3-tetrulosonate in the cytosol. 3-Phospho-D-erythronate hydro-lyase (EC 4.2.1.11), encoded by EGBHEG_25955.
- NAD + Tyrosol <-> H+ + NADH + 4-Hydroxyphenylacetaldehyde in the cytosol. 4-Hydroxyphenylethanol:NAD+ oxidoreductase (EC 1.1.1.1), encoded by EGBHEG_02120 or EGBHEG_22150 or EGBHEG_23635.
- NAD + 5beta-Cholestane-3alpha,7alpha,26-triol <-> H+ + NADH + 3alpha,7alpha-Dihydroxy-5beta-cholestan-26-al in the cytosol. rxn03282 (EC 1.1.1.1), encoded by EGBHEG_02120 or EGBHEG_22150 or EGBHEG_23635.
- NAD + 3,4-Dihydroxyphenylethyleneglycol <-> H+ + NADH + 3,4-Dihydroxymandelaldehyde in the cytosol. 3,4-Dihydroxyphenylethyleneglycol:NAD+ oxidoreductase (EC 1.1.1.1), encoded by EGBHEG_02120 or EGBHEG_22150 or EGBHEG_23635.
- NAD + Isoamyl alcohol <-> H+ + NADH + 3-Methylbutanal in the cytosol. 3-Methylbutanol:NAD(P) oxidoreductase (EC 1.1.1.1), encoded by EGBHEG_02120 or EGBHEG_22150 or EGBHEG_23635.
- NAD + 1-Naphthalenemethanol <-> H+ + NADH + 1-Naphthaldehyde in the cytosol. 1-hydroxymethylnaphthalene:NAD+ oxidoreductase (EC 1.1.1.1), encoded by EGBHEG_02120 or EGBHEG_22150 or EGBHEG_23635.
- NAD + (2-Naphthyl)methanol <-> H+ + NADH + 2-Naphthaldehyde in the cytosol. (2-naphthyl)methanol:NAD+ oxidoreductase (EC 1.1.1.1), encoded by EGBHEG_02120 or EGBHEG_22150 or EGBHEG_23635.
- H+ + NADH + Chloral hydrate -> H2O + NAD + Trichloroethanol in the cytosol. Trichloroethanol:NAD+ oxidoreductase (EC 1.1.1.1), encoded by EGBHEG_02120 or EGBHEG_22150 or EGBHEG_23635.
- H+ + NADH + Aldophosphamide <-> NAD + Alcophosphamide in the cytosol. alcophosphamide:NAD+ oxidoreductase (EC 1.1.1.1), encoded by EGBHEG_02120 or EGBHEG_22150 or EGBHEG_23635.
- NAD + 2-Phenyl-1,3-propanediol monocarbamate <-> H+ + NADH + 3-Carbamoyl-2-phenylpropionaldehyde in the cytosol. 2-phenyl-1,3-propanediol monocarbamate:NAD+ oxidoreductase (EC 1.1.1.1), encoded by EGBHEG_02120 or EGBHEG_22150 or EGBHEG_23635.
- NAD + 4-Hydroxy-5-phenyltetrahydro-1,3-oxazin-2-one <-> H+ + NADH + 5-Phenyl-1,3-oxazinane-2,4-dione in the cytosol. 4-hydroxy-5-phenyltetrahydro-1,3-oxazin-2-one:NAD+ oxidoreductase (EC 1.1.1.1), encoded by EGBHEG_02120 or EGBHEG_22150 or EGBHEG_23635.
- NAD + trans-3-Chloro-2-propene-1-ol <-> H+ + NADH + 3-Chloroallyl aldehyde in the cytosol. trans-3-Chloro-2-propene-1-ol:NAD+ oxidoreductase (EC 1.1.1.1), encoded by EGBHEG_02120 or EGBHEG_22150 or EGBHEG_23635.
- NAD + cis-3-Chloro-2-propene-1-ol <-> H+ + NADH + cis-3-Chloroallyl aldehyde in the cytosol. cis-3-Chloro-2-propene-1-ol:NAD+ oxidoreductase (EC 1.1.1.1), encoded by EGBHEG_02120 or EGBHEG_22150 or EGBHEG_23635.
- ATP + D-Fructose -> H+ + ADP + 6-O-phosphonato-beta-D-fructofuranose in the cytosol. ATP:D-fructose 6-phosphotransferase (EC 2.7.1.4), encoded by EGBHEG_06255 or EGBHEG_12540.
- 6-O-phosphonato-alpha-D-glucopyranose <-> 6-O-phosphonato-beta-D-fructofuranose in the cytosol. alpha-D-Glucose 6-phosphate ketol-isomerase (EC 5.3.1.9), encoded by EGBHEG_08375 or EGBHEG_23370.
- ATP + ALPHA-D-GLUCOSE -> H+ + ADP + 6-O-phosphonato-alpha-D-glucopyranose in the cytosol. ATP:alpha-D-glucose 6-phosphotransferase (EC 2.7.1.1, 2.7.1.2), encoded by EGBHEG_06615.
- ATP + FRUCTOSE -> H+ + ADP + 6-O-phosphonato-beta-D-fructofuranose in the cytosol. ATP:D-fructose 6-phosphotransferase (EC 2.7.1.4), encoded by EGBHEG_06255 or EGBHEG_12540.
- L-ribulose-5-phosphate <-> L-Xylulose 5-phosphate in the cytosol. Ribulose Phosphate 3 Epimerase (EC 5.1.3.1), encoded by EGBHEG_09675 or EGBHEG_19430 or EGBHEG_25675.

Genes: EGBHEG_06850, EGBHEG_25260, EGBHEG_02120, EGBHEG_22150, EGBHEG_23635, EGBHEG_19485, EGBHEG_06615, EGBHEG_25955, EGBHEG_05185, EGBHEG_11055, EGBHEG_18560, EGBHEG_06255, EGBHEG_12540, EGBHEG_08375, EGBHEG_23370, EGBHEG_00935, EGBHEG_01455, EGBHEG_03285, EGBHEG_11475, EGBHEG_25930, EGBHEG_25935, EGBHEG_09675, EGBHEG_19430, EGBHEG_25675, EGBHEG_09470, EGBHEG_12345

Subsystem: heterolactic fermentation